# Cardiolipin Biosynthesis CL(14:1(11Z)/16:1(9Z)/18:1(11Z)/22:0) (SMP0009344, PW010202)

Organism: Saccharomyces cerevisiae
Category: Metabolite Pathway / Metabolic

## Description
The biosynthesis of cardiolipin (CL) begins in the endoplasmic reticulum. Glycerone phosphate interacts with an NADPH resulting in the release of NADP and glycerol 3-phosphate. Glycerol 3-phosphate reacts with glycerol-3-phosphate O-acyltransferase resulting in the release of 1-acyl-sn-glycerol 3-phosphate (lysophosphatidic acid or LysoPA). The resulting compound reacts with an acyl-CoA via lysophosphatidate acyltransferase, resulting in the release of a phosphatidic acid (PA or 1,2-diacyl-sn-glycerol 3-phosphate). Phosphatidic acid is transported to the mitochondrial outer membrane. Once in, it gets transported into the mitochondrial inner membrane. The phosphatidic acid reacts with cytidine triphosphate through a phosphatidate cytidyltransferase resulting in the release of a CDP-diacylglycerol (CDP-DG). The resulting compound reacts with a glycerol 3-phosphate through a CDP-diacylglycerol-glycerol-3-phosphate 3-phosphatidyltransferase resulting in the release of cytidine monophosphate and phosphatidylglycerophosphate (PGP). PGP reacts with phosphatidylglycerophosphatase GEP4 resulting in the release of phosphatidylglycerol (PG). PG reacts with a CDP-DG through a cardiolipin synthase resulting in the release of CL and cytidine monophosphate. Cardiolipin remodelling begins with the removal of an acyl chain to form 1-monolysocardiolipin (1-MLCL) via the lipase Cld1p. This is followed by the enzyme Taz1p transferring an acyl chain from a phospholipid (e.g. phosphatidylcholine) to reform cardiolipin.

## Proteins
Glycerol-3-phosphate O-acyltransferase 2 (GPT2, P36148); Glycerol-3-phosphate O-acyltransferase 1 (SCT1, P32784); acyl-CoA:lyso-phospholipid acyltransferase (ALE1, Q08548); Probable 1-acyl-sn-glycerol-3-phosphate acyltransferase (SLC1, P33333); Lipase 4 (TGL4, P36165); Lysophosphatidic acid:oleoyl-CoA acyltransferase 1 (LOA1, Q06508); Lipase 5 (TGL5, Q12043); CDP-diacylglycerol--glycerol-3-phosphate 3-phosphatidyltransferase (PGS1, P25578); Phosphatidate cytidylyltransferase, mitochondrial (TAM41, P53230); Phosphatidylglycerophosphatase GEP4, mitochondrial (GEP4, P38812); Protein UPS1, mitochondrial (UPS1, Q05776); Mitochondrial distribution and morphology protein 34 (MDM34, P53083); Phosphatidate cytidylyltransferase (CDS1, P38221); Mitochondrial distribution and morphology protein 35 (MDM35, O60200); Maintenance of mitochondrial morphology protein 1 (MMM1, P41800); Mitochondrial distribution and morphology protein 10 (MDM10, P18409); Mitochondrial distribution and morphology protein 12 (MDM12, Q92328); Cardiolipin synthase (CMP-forming) (CRD1, Q07560); lipase Cldp1 (CENPK1137D_3078, N1P9W4); transacylase Taz1p (CENPK1137D_1833, N1NWI7)

## Metabolites
(2E)-Hexadecenoyl-CoA; 1-MLCL(0:0/16:0/16:0/16:0); 1-palmitoylglycerol 3-phosphate; 2-MLCL(16:0/16:0/16:0/0:0); CDP-DG(14:1(11Z)/16:1(9Z)); CDP-DG(18:1(11Z)/22:0); CL(14:1(11Z)/16:1(9Z)/18:1(11Z)/22:0); Coenzyme A; Cytidine monophosphate; Cytidine triphosphate; Glycerol 3-phosphate; Glycerone phosphate; Hydrogen Ion; NADP; NADPH; PA(14:1(11Z)/16:1(9Z)); PG(14:1(11Z)/16:1(9Z)); PGP(14:1(11Z)/16:1(9Z)); Palmityl-CoA; Phosphate; Pyrophosphate; Water

## Reactions and transport
1. Hydrogen Ion + Glycerone phosphate + NADPH => NADP + Glycerol 3-phosphate
2. (2E)-Hexadecenoyl-CoA + Glycerol 3-phosphate => Coenzyme A + 1-palmitoylglycerol 3-phosphate; catalysed by Glycerol-3-phosphate O-acyltransferase (GPT2, SCT1)
3. Palmityl-CoA + 1-palmitoylglycerol 3-phosphate => Coenzyme A + PA(14:1(11Z)/16:1(9Z)); catalysed by oleoyl-CoA: lysophosphatidate acyltransferase (LOA1, ALE1, TGL4, SLC1, TGL5)
4. Transport: PA(14:1(11Z)/16:1(9Z)) [Mitochondrial Outer Membrane] => PA(14:1(11Z)/16:1(9Z)) [Inner Membrane]; transporter: Ups1/Mdm35p heterodimer (UPS1, MDM35)
5. Transport: PA(14:1(11Z)/16:1(9Z)) [Endoplasmic Reticulum] => PA(14:1(11Z)/16:1(9Z)) [Mitochondrial Outer Membrane]; transporter: ERMES COMPLEX (MMM1, MDM12, MDM10, MDM34)
6. Cytidine triphosphate + Hydrogen Ion + PA(14:1(11Z)/16:1(9Z)) => CDP-DG(14:1(11Z)/16:1(9Z)) + Pyrophosphate; catalysed by Phosphatidate cytidylyltransferase (CDS1, TAM41); EC 2.7.7.41
7. CDP-DG(14:1(11Z)/16:1(9Z)) + Glycerol 3-phosphate => Cytidine monophosphate + Hydrogen Ion + PGP(14:1(11Z)/16:1(9Z)); catalysed by CDP-diacylglycerol--glycerol-3-phosphate 3-phosphatidyltransferase (PGS1); EC 2.7.8.5
8. Water + PGP(14:1(11Z)/16:1(9Z)) => PG(14:1(11Z)/16:1(9Z)) + Phosphate; catalysed by Phosphatidylglycerophosphatase GEP4, mitochondrial (GEP4); EC 3.1.3.27
9. PG(14:1(11Z)/16:1(9Z)) + CDP-DG(18:1(11Z)/22:0) => Cytidine monophosphate + Hydrogen Ion + CL(14:1(11Z)/16:1(9Z)/18:1(11Z)/22:0); catalysed by Cardiolipin synthase (CMP-forming) (CRD1); EC 2.7.8.41
10. CL(14:1(11Z)/16:1(9Z)/18:1(11Z)/22:0) => CL(14:1(11Z)/16:1(9Z)/18:1(11Z)/22:0) (the change is not specified)
11. CL(14:1(11Z)/16:1(9Z)/18:1(11Z)/22:0) => 1-MLCL(0:0/16:0/16:0/16:0); catalysed by lipase Cldp1 (CENPK1137D_3078)
12. 1-MLCL(0:0/16:0/16:0/16:0) => 2-MLCL(16:0/16:0/16:0/0:0)
13. 2-MLCL(16:0/16:0/16:0/0:0) => 2-MLCL(16:0/16:0/16:0/0:0) (the change is not specified)
14. 2-MLCL(16:0/16:0/16:0/0:0) => CL(14:1(11Z)/16:1(9Z)/18:1(11Z)/22:0); catalysed by transacylase Taz1p (CENPK1137D_1833)

## References
PMID 8196651, PMID 7961476, PMID 15210723, PMID 7476212, PMID 8789261, PMID 9169874, PMID 11544256, PMID 8196765, PMID 24374639, PMID 7608137, PMID 1332308, PMID 8972579, PMID 8203164